A KEGG organism pathway
Organism: Streptomyces platensis (Prokaryotes > Bacteria > Actinomycetota > Streptomyces)
Genes are placed on KEGG's reference pathway by orthology. The organism may not use every step.
Only part of this genome's gene assignments is listed here. (part 3 of 3)

Further reactions
Links sn-Glycerol 3-phosphate and Glycerol. sn-Glycerol 3-phosphate + H2O <=> Glycerol + Orthophosphate (R00841, EC 3.1.3.21). Catalysed by glycerol-1-phosphatase: CP981_08895.
Links D-Glyceraldehyde and D-Glycerate. D-Glyceraldehyde + NAD+ + H2O <=> D-Glycerate + NADH + H+ (R01752, EC 1.2.1.3). Catalysed by aldehyde dehydrogenase (NAD+): CP981_08400, CP981_11735, CP981_21950, CP981_24535.
Links Triacylglycerol and 1,2-Diacyl-sn-glycerol. Triacylglycerol + H2O <=> 1,2-Diacyl-sn-glycerol + Fatty acid (R02250, EC 3.1.1.3). Catalysed by triacylglycerol lipase: CP981_30280.
CDP-diacylglycerol <=> Phosphatidylserine. CDP-diacylglycerol + L-Serine <=> CMP + Phosphatidylserine (R01800, EC 2.7.8.8). Catalysed by CDP-diacylglycerol---serine O-phosphatidyltransferase: pssA (CP981_31630).
Phosphatidylserine <=> Phosphatidylethanolamine. Phosphatidylserine <=> Phosphatidylethanolamine + CO2 (R02055, EC 4.1.1.65). Catalysed by phosphatidylserine decarboxylase: CP981_31635.
Phosphatidate <=> CDP-diacylglycerol. CTP + Phosphatidate <=> Diphosphate + CDP-diacylglycerol (R01799, EC 2.7.7.41). Catalysed by phosphatidate cytidylyltransferase: CP981_27960.
Phosphatidate <=> 1-Acyl-sn-glycerol 3-phosphate. Phosphatidate + CoA <=> 1-Acyl-sn-glycerol 3-phosphate + Acyl-CoA (R02241, EC 2.3.1.51). Catalysed by 1-acyl-sn-glycerol-3-phosphate acyltransferase: CP981_07500, CP981_08725, CP981_10530.
Phosphatidylcholine <=> 1,2-Diacyl-sn-glycerol. Phosphatidylcholine + H2O <=> 1,2-Diacyl-sn-glycerol + Choline phosphate (R01312, EC 3.1.4.3). Catalysed by phospholipase C: CP981_17975, CP981_27360, CP981_30335.
Phosphatidylethanolamine <=> 1,2-Diacyl-sn-glycerol. Phosphatidylethanolamine + H2O <=> 1,2-Diacyl-sn-glycerol + Ethanolamine phosphate (R02052, EC 3.1.4.3). Catalysed by phospholipase C: CP981_17975, CP981_27360, CP981_30335.
Phosphatidylethanolamine <=> Phosphatidyl-N-methylethanolamine. S-Adenosyl-L-methionine + Phosphatidylethanolamine <=> S-Adenosyl-L-homocysteine + Phosphatidyl-N-methylethanolamine (R02056, EC 2.1.1.17). Catalysed by phosphatidylethanolamine/phosphatidyl-N-methylethanolamine N-methyltransferase: CP981_08305.
Phosphatidyl-N-methylethanolamine <=> Phosphatidyl-N-dimethylethanolamine. S-Adenosyl-L-methionine + Phosphatidyl-N-methylethanolamine <=> S-Adenosyl-L-homocysteine + Phosphatidyl-N-dimethylethanolamine (R03424, EC 2.1.1.71). Catalysed by phosphatidylethanolamine/phosphatidyl-N-methylethanolamine N-methyltransferase: CP981_08305.
Phosphatidyl-N-dimethylethanolamine <=> Phosphatidylcholine. S-Adenosyl-L-methionine + Phosphatidyl-N-dimethylethanolamine <=> S-Adenosyl-L-homocysteine + Phosphatidylcholine (R01320, EC 2.1.1.71). Catalysed by phosphatidylethanolamine/phosphatidyl-N-methylethanolamine N-methyltransferase: CP981_08305.
ADP <=> ATP. ATP + NDP <=> ADP + Nucleoside triphosphate (R00331, EC 2.7.4.6). Catalysed by nucleoside-diphosphate kinase: CP981_13385.
L-Ornithine <=> L-Glutamate 5-semialdehyde. L-Ornithine + 2-Oxoglutarate <=> L-Glutamate 5-semialdehyde + L-Glutamate (R00667, EC 2.6.1.13). Catalysed by ornithine--oxo-acid transaminase: rocD (CP981_20835), rocD (CP981_24155), rocD (CP981_30740), CP981_32460.
L-Glutamate 5-semialdehyde <=> L-Glutamyl 5-phosphate. L-Glutamate 5-semialdehyde + Orthophosphate + NADP+ <=> L-Glutamyl 5-phosphate + NADPH + H+ (R03313, EC 1.2.1.41). Catalysed by glutamate-5-semialdehyde dehydrogenase: CP981_13290.
N-Acetyl-L-glutamate 5-semialdehyde <=> N-Acetyl-L-glutamate 5-phosphate. N-Acetyl-L-glutamate 5-semialdehyde + Orthophosphate + NADP+ <=> N-Acetyl-L-glutamate 5-phosphate + NADPH + H+ (R03443, EC 1.2.1.38). Catalysed by N-acetyl-gamma-glutamyl-phosphate reductase: CP981_07570.
N-Methylputrescine <=> 1-Methylpyrrolinium. N-Methylputrescine + Oxygen + H+ <=> 1-Methylpyrrolinium + Hydrogen peroxide + Ammonia (R04027, EC 1.4.3.21). Catalysed by primary-amine oxidase: CP981_29895.
S-Adenosylmethioninamine + Putrescine <=> Spermidine. S-Adenosylmethioninamine + Putrescine <=> 5'-Methylthioadenosine + Spermidine (R01920, EC 2.5.1.16). Catalysed by spermidine synthase: CP981_18615.
sn-Glycerol 3-phosphate <=> Glycerone phosphate. sn-Glycerol 3-phosphate + NAD+ <=> Glycerone phosphate + NADH + H+ (R00842, EC 1.1.1.94). Catalysed by glycerol-3-phosphate dehydrogenase (NAD(P)+): CP981_27680.
sn-Glycerol 3-phosphate <=> Glycerone phosphate. sn-Glycerol 3-phosphate + NADP+ <=> Glycerone phosphate + NADPH + H+ (R00844, EC 1.1.1.94). Catalysed by glycerol-3-phosphate dehydrogenase (NAD(P)+): CP981_27680.
sn-Glycerol 3-phosphate <=> Glycerone phosphate. sn-Glycerol 3-phosphate + FAD <=> Glycerone phosphate + FADH2 (R00848, EC 1.1.5.3). Catalysed by glycerol-3-phosphate dehydrogenase: CP981_08040, CP981_17020.
D-Ribulose 5-phosphate <=> D-Xylulose 5-phosphate (R01529, EC 5.1.3.1). Catalysed by ribulose-phosphate 3-epimerase: rpe (CP981_06995).
2-Polyprenyl-6-methoxy-1,4-benzoquinone <=> 2-Polyprenyl-3-methyl-6-methoxy-1,4-benzoquinone. 2-Polyprenyl-6-methoxy-1,4-benzoquinone + S-Adenosyl-L-methionine <=> 2-Polyprenyl-3-methyl-6-methoxy-1,4-benzoquinone + S-Adenosyl-L-homocysteine (R08774). Catalysed by demethylmenaquinone methyltransferase / 2-methoxy-6-polyprenyl-1,4-benzoquinol methylase: CP981_17860.
D-Fructose 6-phosphate <=> D-Fructose 1,6-bisphosphate. ATP + D-Fructose 6-phosphate <=> ADP + D-Fructose 1,6-bisphosphate (R00756, EC 2.7.1.11). Catalysed by ATP-dependent phosphofructokinase / diphosphate-dependent phosphofructokinase: CP981_10515, CP981_26910, CP981_35515.
D-Fructose 1,6-bisphosphate <=> Glycerone phosphate + D-Glyceraldehyde 3-phosphate (R01068, EC 4.1.2.13). Catalysed by fructose-bisphosphate aldolase, class II: CP981_18595, CP981_32175.
D-Glyceraldehyde 3-phosphate <=> Glycerone phosphate (R01015, EC 5.3.1.1). Catalysed by triosephosphate isomerase (TIM): CP981_09605.
D-Glyceraldehyde 3-phosphate <=> 3-Phospho-D-glyceroyl phosphate. D-Glyceraldehyde 3-phosphate + Orthophosphate + NAD+ <=> 3-Phospho-D-glyceroyl phosphate + NADH + H+ (R01061, EC 1.2.1.12). Catalysed by glyceraldehyde 3-phosphate dehydrogenase (phosphorylating): gap (CP981_01315), gap (CP981_09615), CP981_29240.
D-Glyceraldehyde 3-phosphate + D-Fructose 6-phosphate <=> D-Erythrose 4-phosphate + D-Xylulose 5-phosphate. D-Fructose 6-phosphate + D-Glyceraldehyde 3-phosphate <=> D-Erythrose 4-phosphate + D-Xylulose 5-phosphate (R01067, EC 2.2.1.1). Catalysed by transketolase: CP981_09560, CP981_32580, CP981_32585.
D-Glyceraldehyde 3-phosphate + Sedoheptulose 7-phosphate <=> D-Xylulose 5-phosphate + D-Ribose 5-phosphate. Sedoheptulose 7-phosphate + D-Glyceraldehyde 3-phosphate <=> D-Ribose 5-phosphate + D-Xylulose 5-phosphate (R01641, EC 2.2.1.1). Catalysed by transketolase: CP981_09560, CP981_32580, CP981_32585.
D-Ribose 5-phosphate <=> 5-Phospho-alpha-D-ribose 1-diphosphate. ATP + D-Ribose 5-phosphate <=> AMP + 5-Phospho-alpha-D-ribose 1-diphosphate (R01049, EC 2.7.6.1). Catalysed by ribose-phosphate pyrophosphokinase: CP981_15865.
D-Ribose 5-phosphate <=> D-Ribulose 5-phosphate (R01056, EC 5.3.1.6). Catalysed by ribose 5-phosphate isomerase B: CP981_13475.
D-Glyceraldehyde 3-phosphate + Sedoheptulose 7-phosphate <=> D-Erythrose 4-phosphate + D-Fructose 6-phosphate. Sedoheptulose 7-phosphate + D-Glyceraldehyde 3-phosphate <=> D-Erythrose 4-phosphate + D-Fructose 6-phosphate (R08575, EC 2.2.1.2). Catalysed by transaldolase: tal (CP981_01265), tal (CP981_09565).
D-Fructose 6-phosphate <=> D-Fructose 1,6-bisphosphate. D-Fructose 1,6-bisphosphate + H2O <=> D-Fructose 6-phosphate + Orthophosphate (R00762, EC 3.1.3.11). Catalysed by fructose-1,6-bisphosphatase II: glpX (CP981_25140).
D-Fructose 6-phosphate <=> D-Fructose 1,6-bisphosphate. Diphosphate + D-Fructose 6-phosphate <=> Orthophosphate + D-Fructose 1,6-bisphosphate (R00764, EC 2.7.1.90). Catalysed by ATP-dependent phosphofructokinase / diphosphate-dependent phosphofructokinase: CP981_10515, CP981_26910, CP981_35515.
2-Oxoadipate <=> Glutaryl-CoA. 2-Oxoadipate + CoA + NAD+ <=> Glutaryl-CoA + CO2 + NADH + H+ (R01933, EC 1.2.1.-). Catalysed by dihydrolipoyl dehydrogenase: lpdA.
Glutaryl-CoA <=> Crotonoyl-CoA. Glutaryl-CoA + Electron-transferring flavoprotein <=> Crotonoyl-CoA + Reduced electron-transferring flavoprotein + CO2 (R02488, EC 1.3.8.6). Catalysed by glutaryl-CoA dehydrogenase: CP981_08655.
Deacetylcephalosporin C <=> Cephalosporin C. Cephalosporin C + H2O <=> Deacetylcephalosporin C + Acetate (R03062, EC 3.1.1.41). Catalysed by cephalosporin-C deacetylase: CP981_33125.
Cephalosporin C <=> (7R)-7-(5-Carboxy-5-oxopentanoyl)aminocephalosporinate. Cephalosporin C + H2O + Oxygen <=> (7R)-7-(5-Carboxy-5-oxopentanoyl)aminocephalosporinate + Ammonia + Hydrogen peroxide (R07400, EC 1.4.3.3). Catalysed by D-amino-acid oxidase: CP981_32315.
1-Deoxypentalenate <=> Pentalenate. 1-Deoxypentalenate + Reduced ferredoxin + Oxygen <=> Pentalenate + Oxidized ferredoxin + H2O (R10158, EC 1.14.15.11). Catalysed by pentalenic acid synthase: CP981_31765.
Indole <=> L-Tryptophan. L-Serine + Indole <=> L-Tryptophan + H2O (R00674, EC 4.2.1.20). Catalysed by tryptophan synthase alpha chain: CP981_10065; tryptophan synthase beta chain: trpB.
L-Arginine <=> Urea + L-Ornithine. L-Arginine + H2O <=> L-Ornithine + Urea (R00551, EC 3.5.3.1). Catalysed by arginase: CP981_31785.
L-Arginine <=> L-Citrulline. L-Arginine + H2O <=> L-Citrulline + Ammonia (R00552, EC 3.5.3.6). Catalysed by arginine deiminase: CP981_29435.
L-Arginine <=> Agmatine. L-Arginine <=> Agmatine + CO2 (R00566, EC 4.1.1.19). Catalysed by arginine decarboxylase: CP981_01805.
Agmatine <=> Putrescine. Agmatine + H2O <=> Putrescine + Urea (R01157, EC 3.5.3.11). Catalysed by agmatinase: speB (CP981_02305).
Agmatine <=> N-Carbamoylputrescine. Agmatine + H2O <=> N-Carbamoylputrescine + Ammonia (R01416, EC 3.5.3.12). Catalysed by agmatine deiminase: CP981_27495.
Propanoyl-CoA <=> (S)-Methylmalonyl-CoA. ATP + Propanoyl-CoA + HCO3- <=> ADP + Orthophosphate + (S)-Methylmalonyl-CoA (R01859, EC 6.4.1.3). Catalysed by acetyl-CoA/propionyl-CoA/long-chain acyl-CoA carboxylase, biotin carboxylase, biotin carboxyl carrier protein: CP981_24585; propionyl-CoA/long-chain acyl-CoA carboxylase carboxyl transferase subunit: CP981_24620.
Prephenate <=> 3-(4-Hydroxyphenyl)pyruvate. Prephenate + NAD+ <=> 3-(4-Hydroxyphenyl)pyruvate + CO2 + NADH + H+ (R01728, EC 1.3.1.12). Catalysed by prephenate dehydrogenase: CP981_08735.
Demethylphosphinothricin <=> N-Acetyldemethylphosphinothricin. Demethylphosphinothricin + Acetyl-CoA <=> N-Acetyldemethylphosphinothricin + CoA (R08871, EC 2.3.1.183). Catalysed by phosphinothricin acetyltransferase: CP981_16475.
N-Acetylphosphinothricin <=> L-Phosphinothricin. Acetyl-CoA + L-Phosphinothricin <=> CoA + N-Acetylphosphinothricin (R08938, EC 2.3.1.183). Catalysed by phosphinothricin acetyltransferase: CP981_16475.
Isocitrate <=> Oxalosuccinate. Isocitrate + NADP+ <=> Oxalosuccinate + NADPH + H+ (R01899, EC 1.1.1.42). Catalysed by isocitrate dehydrogenase: CP981_06100.
Oxalosuccinate <=> 2-Oxoglutarate. Oxalosuccinate <=> 2-Oxoglutarate + CO2 (R00268, EC 1.1.1.42). Catalysed by isocitrate dehydrogenase: CP981_06100.
(S)-Malate <=> Fumarate. (S)-Malate <=> Fumarate + H2O (R01082, EC 4.2.1.2). Catalysed by fumarate hydratase, class I: CP981_25125; fumarate hydratase, class II: CP981_25105.
alpha-D-Glucose 6-phosphate <=> beta-D-Glucose 6-phosphate (R02739, EC 5.3.1.9). Catalysed by glucose-6-phosphate isomerase: CP981_09585.
beta-D-Glucose 6-phosphate <=> D-Glucono-1,5-lactone 6-phosphate. beta-D-Glucose 6-phosphate + NADP+ <=> D-Glucono-1,5-lactone 6-phosphate + NADPH + H+ (R02736, EC 1.1.1.363, 1.1.1.49). Catalysed by glucose-6-phosphate 1-dehydrogenase: CP981_09570.
D-Glucono-1,5-lactone 6-phosphate <=> 6-Phospho-D-gluconate. D-Glucono-1,5-lactone 6-phosphate + H2O <=> 6-Phospho-D-gluconate (R02035, EC 3.1.1.31). Catalysed by 6-phosphogluconolactonase: pgl (CP981_09580); 6-phosphogluconolactonase: CP981_32740.
6-Phospho-D-gluconate <=> D-Ribulose 5-phosphate. 6-Phospho-D-gluconate + NADP+ <=> D-Ribulose 5-phosphate + CO2 + NADPH + H+ (R01528, EC 1.1.1.44). Catalysed by 6-phosphogluconate dehydrogenase: gnd (CP981_19615).
6-Phospho-D-gluconate <=> D-Ribulose 5-phosphate. 6-Phospho-D-gluconate + NAD+ <=> D-Ribulose 5-phosphate + CO2 + NADH + H+ (R10221, EC 1.1.1.343). Catalysed by 6-phosphogluconate dehydrogenase: gnd.
beta-D-Glucose 6-phosphate <=> D-Glucono-1,5-lactone 6-phosphate. beta-D-Glucose 6-phosphate + NAD+ <=> D-Glucono-1,5-lactone 6-phosphate + NADH + H+ (R10907, EC 1.1.1.363). Catalysed by glucose-6-phosphate 1-dehydrogenase: CP981_09570.
alpha-D-Glucose 6-phosphate <=> beta-D-Fructose 6-phosphate (R02740, EC 5.3.1.9). Catalysed by glucose-6-phosphate isomerase: CP981_09585.
alpha-D-Glucose 6-phosphate <=> D-Fructose 6-phosphate (R13199, EC 5.3.1.9). Catalysed by glucose-6-phosphate isomerase: CP981_09585.
D-Glucose 6-phosphate <=> D-Glucose. ATP + D-Glucose <=> ADP + D-Glucose 6-phosphate (R00299, EC 2.7.1.2). Catalysed by glucokinase: CP981_05965, CP981_10550, CP981_23100, CP981_30880.
D-Gluconic acid <=> 6-Phospho-D-gluconate. ATP + D-Gluconic acid <=> ADP + 6-Phospho-D-gluconate (R01737, EC 2.7.1.12). Catalysed by gluconokinase: CP981_24300.
D-Glucose 6-phosphate <=> D-Fructose 6-phosphate (R00771, EC 5.3.1.9). Catalysed by glucose-6-phosphate isomerase: CP981_09585.
D-Glucose 6-phosphate <=> 1D-myo-Inositol 3-phosphate (R07324, EC 5.5.1.4). Catalysed by myo-inositol-1-phosphate synthase: CP981_19735.
1D-myo-Inositol 3-phosphate <=> myo-Inositol. 1D-myo-Inositol 3-phosphate + H2O <=> myo-Inositol + Orthophosphate (R01187, EC 3.1.3.25). Catalysed by myo-inositol-1(or 4)-monophosphatase: CP981_00360, CP981_04270, CP981_28930.
myo-Inositol <=> 2,4,6/3,5-Pentahydroxycyclohexanone. myo-Inositol + NAD+ <=> 2,4,6/3,5-Pentahydroxycyclohexanone + NADH + H+ (R01183, EC 1.1.1.18). Catalysed by myo-inositol 2-dehydrogenase / D-chiro-inositol 1-dehydrogenase: CP981_14030, CP981_14055.
Starch <=> D-Glucose 1-phosphate. Starch + Orthophosphate <=> Amylose + D-Glucose 1-phosphate (R02111, EC 2.4.1.1). Catalysed by 4-alpha-glucanotransferase: malQ (CP981_13565); pullulanase: pulA (CP981_11050).
Starch <=> Maltose + Dextrin. Starch <=> Dextrin + Maltose (R02112, EC 3.2.1.1). Catalysed by alpha-amylase: CP981_33285; maltose alpha-D-glucosyltransferase / alpha-amylase: treS (CP981_26970).
Maltodextrin <=> Maltose. Maltodextrin + H2O <=> Maltose (R11262, EC 3.2.1.1). Catalysed by alpha-amylase: CP981_33285; maltose alpha-D-glucosyltransferase / alpha-amylase: treS.
O-Succinyl-L-homoserine <=> Succinate + L-Cystathionine. O-Succinyl-L-homoserine + L-Cysteine <=> L-Cystathionine + Succinate (R03260, EC 2.5.1.48). Catalysed by cystathionine gamma-synthase: CP981_03625, CP981_24775.
Succinate <=> Succinyl-CoA. ATP + Succinate + CoA <=> ADP + Orthophosphate + Succinyl-CoA (R00405, EC 6.2.1.5). Catalysed by succinyl-CoA synthetase alpha subunit: sucD (CP981_23860); succinyl-CoA synthetase beta subunit: CP981_23855.
Succinate <=> Fumarate. Quinone + Succinate <=> Hydroquinone + Fumarate (R02164, EC 1.3.5.1). Catalysed by succinate dehydrogenase flavoprotein subunit: CP981_10125, CP981_24235, CP981_25355; succinate dehydrogenase iron-sulfur subunit: CP981_10130, CP981_24230, CP981_25350.
L-Threonine <=> Glycine. L-Threonine <=> Glycine + Acetaldehyde (R00751, EC 4.1.2.48). Catalysed by threonine aldolase: CP981_06035.
L-Threonine <=> 2-Oxobutanoate. L-Threonine <=> 2-Oxobutanoate + Ammonia (R00996, EC 4.3.1.19). Catalysed by threonine dehydratase: CP981_24795.
gamma-Carotene <=> Chlorobactene. gamma-Carotene + 2 Acceptor <=> Chlorobactene + 2 Reduced acceptor (R07541, EC 1.3.99.39). Catalysed by carotenoid phi-ring synthase / carotenoid chi-ring synthase: CP981_36295.
Penicillin <=> 6-Aminopenicillanate. Penicillin + H2O <=> Carboxylate + 6-Aminopenicillanate (R02170, EC 3.5.1.11). Catalysed by penicillin G amidase: CP981_16310, CP981_36950.
Penicillin <=> Penicilloic acid. Penicillin + H2O <=> Penicilloic acid (R06363, EC 3.5.2.6). Catalysed by beta-lactamase class A: bla (CP981_29965), CP981_29975.
Fe-coproporphyrin III <=> Coproporphyrin III. Fe-coproporphyrin III + 2 H+ <=> Coproporphyrin III + Fe2+ (R11329, EC 4.99.1.9). Catalysed by protoporphyrin/coproporphyrin ferrochelatase: CP981_28925.
Aminofructose 6-phosphate <=> Iminoerythrose 4-phosphate. Aminofructose 6-phosphate + D-Ribose 5-phosphate <=> Iminoerythrose 4-phosphate + Sedoheptulose 7-phosphate (R06590, EC 2.2.1.1). Catalysed by transketolase: CP981_09560, CP981_32580, CP981_32585.
Cadaverine <=> 5-Aminopentanal. Cadaverine + H2O + Oxygen <=> 5-Aminopentanal + Ammonia + Hydrogen peroxide (R06740, EC 1.4.3.21). Catalysed by primary-amine oxidase: CP981_29895.
AMP <=> ADP. ATP + AMP <=> 2 ADP (R00127, EC 2.7.4.3). Catalysed by adenylate kinase: CP981_17260.
IMP <=> 1-(5'-Phosphoribosyl)-5-formamido-4-imidazolecarboxamide. IMP + H2O <=> 1-(5'-Phosphoribosyl)-5-formamido-4-imidazolecarboxamide (R01127, EC 3.5.4.10). Catalysed by phosphoribosylaminoimidazolecarboxamide formyltransferase / IMP cyclohydrolase: purH (CP981_23885).
IMP <=> Xanthosine 5'-phosphate. IMP + NAD+ + H2O <=> Xanthosine 5'-phosphate + NADH + H+ (R01130, EC 1.1.1.205). Catalysed by IMP dehydrogenase: CP981_17030, guaB (CP981_17035).
Xanthosine 5'-phosphate <=> Xanthine. Xanthosine 5'-phosphate + Diphosphate <=> Xanthine + 5-Phospho-alpha-D-ribose 1-diphosphate (R02142, EC 2.4.2.8). Catalysed by hypoxanthine phosphoribosyltransferase: hpt (CP981_22020).
Xanthosine 5'-phosphate <=> Xanthosine. Xanthosine 5'-phosphate + H2O <=> Xanthosine + Orthophosphate (R02719, EC 3.1.3.5). Catalysed by 5'-nucleotidase: CP981_07505, CP981_22795; 5'-nucleotidase: CP981_14530.
Xanthosine <=> Xanthine. Xanthosine + Orthophosphate <=> Xanthine + alpha-D-Ribose 1-phosphate (R02297, EC 2.4.2.1). Catalysed by purine-nucleoside phosphorylase: CP981_24555.
Sulfate <=> Adenylyl sulfate. ATP + Sulfate <=> Diphosphate + Adenylyl sulfate (R00529, EC 2.7.7.4). Catalysed by sulfate adenylyltransferase subunit 1: CP981_30100; sulfate adenylyltransferase subunit 2: cysD (CP981_30105).
L-Asparagine <=> L-Aspartate. ATP + L-Aspartate + L-Glutamine + H2O <=> AMP + Diphosphate + L-Asparagine + L-Glutamate (R00578, EC 6.3.5.4). Catalysed by asparagine synthase (glutamine-hydrolysing): asnB (CP981_08540), CP981_21630.
Ethanol <=> Acetaldehyde. Ethanol + NADP+ <=> Acetaldehyde + NADPH + H+ (R00746, EC 1.1.1.2). Catalysed by alcohol dehydrogenase (NADP+): CP981_20755.
Ethanol <=> Acetaldehyde. Ethanol + NAD+ <=> Acetaldehyde + NADH + H+ (R00754, EC 1.1.1.1). Catalysed by S-(hydroxymethyl)glutathione dehydrogenase / alcohol dehydrogenase: CP981_08395, CP981_11640; alcohol dehydrogenase, propanol-preferring: CP981_03200.
5-Phosphoribosylamine <=> 5-Phospho-alpha-D-ribose 1-diphosphate. 5-Phosphoribosylamine + Diphosphate + L-Glutamate <=> L-Glutamine + 5-Phospho-alpha-D-ribose 1-diphosphate + H2O (R01072, EC 2.4.2.14). Catalysed by amidophosphoribosyltransferase: CP981_18400.
L-Leucine <=> 4-Methyl-2-oxopentanoate. L-Leucine + 2-Oxoglutarate <=> 4-Methyl-2-oxopentanoate + L-Glutamate (R01090, EC 2.6.1.42). Catalysed by branched-chain amino acid aminotransferase: CP981_07380, CP981_27475.
Butanoyl-CoA <=> Crotonoyl-CoA. Butanoyl-CoA + NAD+ <=> Crotonoyl-CoA + NADH + H+ (R01171, EC 1.3.1.44). Catalysed by enoyl-[acyl-carrier protein] reductase / trans-2-enoyl-CoA reductase (NAD+): fabV (CP981_00915).
Butanoyl-CoA <=> Crotonoyl-CoA. Butanoyl-CoA + FAD <=> FADH2 + Crotonoyl-CoA (R01175, EC 1.3.8.7). Catalysed by acyl-CoA dehydrogenase: CP981_02860, CP981_08300, CP981_29505, CP981_34225.
alpha-D-Glucose <=> beta-D-Glucose (R01602, EC 5.1.3.3). Catalysed by aldose 1-epimerase: CP981_12365, CP981_18605.
beta-D-Glucose <=> beta-D-Glucose 6-phosphate. ATP + beta-D-Glucose <=> ADP + beta-D-Glucose 6-phosphate (R01600, EC 2.7.1.2). Catalysed by glucokinase: CP981_05965, CP981_10550, CP981_23100, CP981_30880.
beta-D-Glucose <=> beta-D-Glucose 6-phosphate. Polyphosphate + beta-D-Glucose <=> Polyphosphate + beta-D-Glucose 6-phosphate (R02187, EC 2.7.1.63). Catalysed by polyphosphate glucokinase: CP981_25175.
Apo-[acyl-carrier protein] <=> Acyl-carrier protein. CoA + Apo-[acyl-carrier protein] <=> Adenosine 3',5'-bisphosphate + Acyl-carrier protein (R01625, EC 2.7.8.7). Catalysed by holo-[acyl-carrier protein] synthase: CP981_17150; enterobactin synthetase component D / holo-[acyl-carrier protein] synthase: CP981_29830.
alpha-D-Glucose <=> alpha-D-Glucose 6-phosphate. ATP + alpha-D-Glucose <=> ADP + alpha-D-Glucose 6-phosphate (R01786, EC 2.7.1.2). Catalysed by glucokinase: CP981_05965, CP981_10550, CP981_23100, CP981_30880.
(S)-3-Hydroxybutanoyl-CoA <=> Acetoacetyl-CoA. (S)-3-Hydroxybutanoyl-CoA + NAD+ <=> Acetoacetyl-CoA + NADH + H+ (R01975, EC 1.1.1.35). Catalysed by 3-hydroxyacyl-CoA dehydrogenase / enoyl-CoA hydratase / 3-hydroxybutyryl-CoA epimerase: CP981_32235.
alpha-D-Glucose <=> alpha-D-Glucose 6-phosphate. Polyphosphate + alpha-D-Glucose <=> Polyphosphate + alpha-D-Glucose 6-phosphate (R02189, EC 2.7.1.63). Catalysed by polyphosphate glucokinase: CP981_25175.
N-Acetylornithine <=> N-Acetyl-L-glutamate 5-semialdehyde. N-Acetylornithine + 2-Oxoglutarate <=> N-Acetyl-L-glutamate 5-semialdehyde + L-Glutamate (R02283, EC 2.6.1.11). Catalysed by acetylornithine/N-succinyldiaminopimelate aminotransferase: CP981_07555.
Prunasin <=> Mandelonitrile. Prunasin + H2O <=> Mandelonitrile + D-Glucose (R02558, EC 3.2.1.21). Catalysed by beta-glucosidase: CP981_12375; beta-glucosidase: CP981_13010, CP981_34835.
Prunasin <=> Amygdalin. Prunasin + D-Glucose <=> Amygdalin + H2O (R02985, EC 3.2.1.21). Catalysed by beta-glucosidase: CP981_12375; beta-glucosidase: CP981_13010, CP981_34835.
(S)-3-Hydroxybutanoyl-CoA <=> Crotonoyl-CoA. (S)-3-Hydroxybutanoyl-CoA <=> Crotonoyl-CoA + H2O (R03026, EC 4.2.1.17). Catalysed by enoyl-CoA hydratase: CP981_27050; 3-hydroxyacyl-CoA dehydrogenase / enoyl-CoA hydratase / 3-hydroxybutyryl-CoA epimerase: CP981_32235.
(S)-2-Methylbutanoyl-CoA <=> 2-Methylbut-2-enoyl-CoA. (S)-2-Methylbutanoyl-CoA + Acceptor <=> 2-Methylbut-2-enoyl-CoA + Reduced acceptor (R03172, EC 1.3.8.5, 1.3.8.7). Catalysed by acyl-CoA dehydrogenase: CP981_02860, CP981_08300, CP981_29505, CP981_34225; short-chain 2-methylacyl-CoA dehydrogenase: CP981_14255.
Links (S)-2-Methylbutanoyl-CoA and CoA. (S)-2-Methylbutanoyl-CoA + Enzyme N6-(dihydrolipoyl)lysine <=> CoA + [Dihydrolipoyllysine-residue (2-methylpropanoyl)transferase] S-(2-methylbutanoyl)dihydrolipoyllysine (R03174, EC 2.3.1.168). Catalysed by 2-oxoisovalerate dehydrogenase E2 component (dihydrolipoyl transacylase): CP981_19290, CP981_19355.
(S,S)-Butane-2,3-diol <=> (S)-Acetoin. (S,S)-Butane-2,3-diol + NAD+ <=> (S)-Acetoin + NADH + H+ (R03707, EC 1.1.1.76). Catalysed by meso-butanediol dehydrogenase / (S,S)-butanediol dehydrogenase / diacetyl reductase: CP981_33725, CP981_34060.
5-Phosphoribosylamine <=> 5'-Phosphoribosylglycinamide. ATP + 5-Phosphoribosylamine + Glycine <=> ADP + Orthophosphate + 5'-Phosphoribosylglycinamide (R04144, EC 6.3.4.13). Catalysed by phosphoribosylamine---glycine ligase: purD (CP981_18490).
5'-Phosphoribosylglycinamide <=> 5'-Phosphoribosyl-N-formylglycinamide. 10-Formyltetrahydrofolate + 5'-Phosphoribosylglycinamide <=> Tetrahydrofolate + 5'-Phosphoribosyl-N-formylglycinamide (R04325, EC 2.1.2.2). Catalysed by phosphoribosylglycinamide formyltransferase 1: CP981_23880.
5'-Phosphoribosyl-N-formylglycinamide <=> 2-(Formamido)-N1-(5'-phosphoribosyl)acetamidine. ATP + 5'-Phosphoribosyl-N-formylglycinamide + L-Glutamine + H2O <=> ADP + Orthophosphate + 2-(Formamido)-N1-(5'-phosphoribosyl)acetamidine + L-Glutamate (R04463, EC 6.3.5.3). Catalysed by phosphoribosylformylglycinamidine synthase subunit PurS: purS (CP981_18430); phosphoribosylformylglycinamidine synthase subunit PurQ / glutaminase: purQ; phosphoribosylformylglycinamidine synthase subunit PurL: purL (CP981_18420).
2-(Formamido)-N1-(5'-phosphoribosyl)acetamidine <=> Aminoimidazole ribotide. ATP + 2-(Formamido)-N1-(5'-phosphoribosyl)acetamidine <=> ADP + Orthophosphate + Aminoimidazole ribotide (R04208, EC 6.3.3.1). Catalysed by phosphoribosylformylglycinamidine cyclo-ligase: CP981_18395.
Aminoimidazole ribotide <=> 5-Carboxyamino-1-(5-phospho-D-ribosyl)imidazole. ATP + Aminoimidazole ribotide + HCO3- <=> ADP + Orthophosphate + 5-Carboxyamino-1-(5-phospho-D-ribosyl)imidazole (R07404, EC 6.3.4.18). Catalysed by 5-(carboxyamino)imidazole ribonucleotide synthase: CP981_15495.
5-Carboxyamino-1-(5-phospho-D-ribosyl)imidazole <=> 1-(5-Phospho-D-ribosyl)-5-amino-4-imidazolecarboxylate (R07405, EC 5.4.99.18). Catalysed by 5-(carboxyamino)imidazole ribonucleotide mutase: purE (CP981_15490).
1-(5-Phospho-D-ribosyl)-5-amino-4-imidazolecarboxylate <=> 1-(5'-Phosphoribosyl)-5-amino-4-(N-succinocarboxamide)-imidazole. ATP + 1-(5-Phospho-D-ribosyl)-5-amino-4-imidazolecarboxylate + L-Aspartate <=> ADP + Orthophosphate + 1-(5'-Phosphoribosyl)-5-amino-4-(N-succinocarboxamide)-imidazole (R04591, EC 6.3.2.6). Catalysed by phosphoribosylaminoimidazole-succinocarboxamide synthase: CP981_13805, CP981_18475.
1-(5'-Phosphoribosyl)-5-amino-4-(N-succinocarboxamide)-imidazole <=> 1-(5'-Phosphoribosyl)-5-amino-4-imidazolecarboxamide. 1-(5'-Phosphoribosyl)-5-amino-4-(N-succinocarboxamide)-imidazole <=> Fumarate + 1-(5'-Phosphoribosyl)-5-amino-4-imidazolecarboxamide (R04559, EC 4.3.2.2). Catalysed by adenylosuccinate lyase: CP981_35140.
1-(5'-Phosphoribosyl)-5-amino-4-imidazolecarboxamide <=> 1-(5'-Phosphoribosyl)-5-formamido-4-imidazolecarboxamide. 10-Formyltetrahydrofolate + 1-(5'-Phosphoribosyl)-5-amino-4-imidazolecarboxamide <=> Tetrahydrofolate + 1-(5'-Phosphoribosyl)-5-formamido-4-imidazolecarboxamide (R04560, EC 2.1.2.3). Catalysed by phosphoribosylaminoimidazolecarboxamide formyltransferase / IMP cyclohydrolase: purH.
(2S,3S)-3-Hydroxy-2-methylbutanoyl-CoA <=> 2-Methylacetoacetyl-CoA. (2S,3S)-3-Hydroxy-2-methylbutanoyl-CoA + NAD+ <=> 2-Methylacetoacetyl-CoA + NADH + H+ (R04203, EC 1.1.1.35). Catalysed by 3-hydroxyacyl-CoA dehydrogenase / enoyl-CoA hydratase / 3-hydroxybutyryl-CoA epimerase: CP981_32235.
(2S,3S)-3-Hydroxy-2-methylbutanoyl-CoA <=> 2-Methylbut-2-enoyl-CoA. (2S,3S)-3-Hydroxy-2-methylbutanoyl-CoA <=> 2-Methylbut-2-enoyl-CoA + H2O (R04204, EC 4.2.1.17). Catalysed by enoyl-CoA hydratase: CP981_27050; 3-hydroxyacyl-CoA dehydrogenase / enoyl-CoA hydratase / 3-hydroxybutyryl-CoA epimerase: CP981_32235.
2-Octaprenyl-6-methoxy-1,4-benzoquinone <=> 2-Octaprenyl-3-methyl-6-methoxy-1,4-benzoquinone. 2-Octaprenyl-6-methoxy-1,4-benzoquinone + S-Adenosyl-L-methionine <=> 2-Octaprenyl-3-methyl-6-methoxy-1,4-benzoquinone + S-Adenosyl-L-homocysteine (R04990). Catalysed by demethylmenaquinone methyltransferase / 2-methoxy-6-polyprenyl-1,4-benzoquinol methylase: CP981_17860.
Diplopterol <=> Squalene. Squalene + H2O <=> Diplopterol (R07323, EC 4.2.1.129). Catalysed by squalene-hopene/tetraprenyl-beta-curcumene cyclase: CP981_01965, shc (CP981_32445).
Butanoyl-CoA <=> Crotonoyl-CoA. Butanoyl-CoA + NADP+ <=> Crotonoyl-CoA + NADPH + H+ (R09738, EC 1.3.1.86). Catalysed by crotonyl-CoA reductase: ccrA (CP981_31660).
dTDP-6-deoxy-beta-L-talose <=> dTDP-L-rhamnose (R10279, EC 5.1.3.25). Catalysed by dTDP-L-rhamnose 4-epimerase: CP981_30220.
meso-2,3-Butanediol <=> (R)-Acetoin. meso-2,3-Butanediol + NAD+ <=> (R)-Acetoin + NADH + H+ (R10505, EC 1.1.1.-). Catalysed by meso-butanediol dehydrogenase / (S,S)-butanediol dehydrogenase / diacetyl reductase: CP981_33725, CP981_34060.
Very-long-chain acyl-CoA <=> Very-long-chain alpha-carboxyacyl-CoA. ATP + Very-long-chain acyl-CoA + HCO3- <=> ADP + Orthophosphate + Very-long-chain alpha-carboxyacyl-CoA (R13256, EC 6.4.1.-). Catalysed by acetyl-CoA/propionyl-CoA/long-chain acyl-CoA carboxylase, biotin carboxylase, biotin carboxyl carrier protein: CP981_24585; propionyl-CoA/long-chain acyl-CoA carboxylase carboxyl transferase subunit: CP981_24620.
Bilirubin <=> Biliverdin. Bilirubin + Oxidised coenzyme F420-(gamma-Glu)n <=> Biliverdin + Reduced coenzyme F420-(gamma-Glu)n (R12481, EC 1.3.98.-). Catalysed by F420H(2)-dependent biliverdin reductase: CP981_18655.
Links Very-long-chain acyl-[acyl-carrier protein] and Very-long-chain trans-2-enoyl-[acyl-carrier protein]. Very-long-chain acyl-[acyl-carrier protein] + NAD+ <=> Very-long-chain trans-2-enoyl-[acyl-carrier protein] + NADH + H+ (R13265, EC 1.3.1.118). Catalysed by meromycolic acid enoyl-[acyl-carrier protein] reductase: fabI.
UDP-glucose <=> D-Glucose 1-phosphate. UTP + D-Glucose 1-phosphate <=> Diphosphate + UDP-glucose (R00289, EC 2.7.7.9). Catalysed by UTP--glucose-1-phosphate uridylyltransferase: galU (CP981_16300).
D-Fructose <=> D-Fructose 6-phosphate. ATP + D-Fructose <=> ADP + D-Fructose 6-phosphate (R00760, EC 2.7.1.4). Catalysed by fructokinase: CP981_09665.
Sucrose <=> D-Fructose. Sucrose + H2O <=> D-Fructose + D-Glucose (R00801, EC 3.2.1.20). Catalysed by alpha-glucosidase: CP981_00620, CP981_04960, CP981_11085, CP981_11105, CP981_30075.
UDP-glucose <=> alpha,alpha'-Trehalose 6-phosphate. UDP-glucose + alpha-D-Glucose 6-phosphate <=> UDP + alpha,alpha'-Trehalose 6-phosphate (R02737, EC 2.4.1.15). Catalysed by trehalose 6-phosphate synthase: CP981_23120.
alpha,alpha'-Trehalose 6-phosphate <=> alpha,alpha-Trehalose. alpha,alpha'-Trehalose 6-phosphate + H2O <=> alpha,alpha-Trehalose + Orthophosphate (R02778, EC 3.1.3.12). Catalysed by trehalose 6-phosphate phosphatase: otsB (CP981_23115).
(S)-3-Methyl-2-oxopentanoic acid + Enzyme N6-(lipoyl)lysine <=> [Dihydrolipoyllysine-residue (2-methylpropanoyl)transferase] S-(2-methylbutanoyl)dihydrolipoyllysine + CO2 (R04225, EC 1.2.4.4). Catalysed by 2-oxoisovalerate dehydrogenase E1 component subunit alpha: pdhA (CP981_19300), pdhA (CP981_19365); 2-oxoisovalerate dehydrogenase E1 component subunit beta: CP981_19295, CP981_19360.
Prephytoene diphosphate <=> all-trans-Phytoene + Diphosphate (R07270, EC 2.5.1.32). Catalysed by 15-cis-phytoene synthase: CP981_03740, hpnD, CP981_36285.
Enzyme N6-(dihydrolipoyl)lysine + NAD+ <=> Enzyme N6-(lipoyl)lysine + NADH + H+ (R07618, EC 1.8.1.4). Catalysed by dihydrolipoyl dehydrogenase: lpdA.
Long-chain acyl-[acyl-carrier protein] + NAD+ <=> Long-chain trans-2-enoyl-[acyl-carrier protein] + NADH + H+ (R13261, EC 1.3.1.118). Catalysed by meromycolic acid enoyl-[acyl-carrier protein] reductase: fabI.

Other genes on the map
CP981_12800: pyruvate, phosphate dikinase [K01006; EC 2.7.9.1]
CP981_13855: flavin reductase [K21297; EC 1.5.1.36]
CP981_21750: flavin reductase [K21297; EC 1.5.1.36]
CP981_03705: pyoverdine biosynthesis protein PvcA [K22952; EC 4.1.99.24]

The pathway described above: Biosynthesis of secondary metabolites - Streptomyces platensis
KEGG pathway spla01110

Modules complete in this genome
Valine/isoleucine biosynthesis, pyruvate => valine / 2-oxobutanoate => isoleucine (M00019)
C10-C20 isoprenoid biosynthesis, bacteria (M00364)
C10-C20 isoprenoid biosynthesis, archaea (M00365)
Histidine biosynthesis, PRPP => histidine (M00026)
Threonine biosynthesis, aspartate => homoserine => threonine (M00018)
C5 isoprenoid biosynthesis, non-mevalonate pathway (M00096)
Lycopene biosynthesis, geranylgeranyl-PP => lycopene (M00097)
Type II polyketide backbone biosynthesis, acyl-CoA + malonyl-CoA => polyketide (M00778)
Tetracycline/oxytetracycline biosynthesis, pretetramide => tetracycline/oxytetracycline (M00780)
Leucine biosynthesis, 2-oxoisovalerate => 2-oxoisocaproate (M00432)
Siroheme biosynthesis, glutamyl-tRNA => siroheme (M00846)
Ornithine-ammonia cycle (M00978)
